One subsystem of Path2Models BMID000000141416, a genome-scale metabolic model of Enterococcus faecalis (strain ATCC 700802 / V583): 2 reactions and 3 genes.
The model assigns no subsystems; reactions are grouped by the KEGG pathway of their KEGG reaction, so a group may be only a fragment of its pathway. Arrows are two-way because the pipeline did not curate directions.

- H(+) + H2O + 2-phenylacetamide <=> H(+) + NH4(+) + phenylacetate in the intracellular. 2-phenylacetamide amidohydrolase (EC 3.5.1.4), encoded by EF0737 or EF2983.
- H2O + acrylamide <=> acrylate + NH4(+) in the intracellular. R05551 (EC 3.5.1.4, 3.5.1.49), encoded by EF0737 or EF2983 or MetaCyc_GHI1_722_MONOMER.

Subsystem: Styrene degradation